A KEGG organism pathway
Organism: Vibrio cholerae O1 El Tor N16961 (Prokaryotes > Bacteria > other Gammaproteobacteria > Vibrio)
Genes are placed on KEGG's reference pathway by orthology. The organism may not use every step.

Reaction sequence 1:
Step 1: Ascorbate => L-Ascorbate 6-phosphate. Protein N(pi)-phospho-L-histidine + Ascorbate <=> Protein histidine + L-Ascorbate 6-phosphate (R07671, EC 2.7.1.194). Catalysed by ascorbate PTS system EIIA or EIIAB component: VC_A0245; ascorbate PTS system EIIB component: VC_A0246.
Step 2: L-Ascorbate 6-phosphate => 3-Dehydro-L-gulonate 6-phosphate. L-Ascorbate 6-phosphate + H2O <=> 3-Dehydro-L-gulonate 6-phosphate (R07677, EC 3.1.1.-). Catalysed by L-ascorbate 6-phosphate lactonase: VC_A0248.
Step 3: 3-Dehydro-L-gulonate 6-phosphate => L-Xylulose 5-phosphate. 3-Dehydro-L-gulonate 6-phosphate + H+ <=> L-Xylulose 5-phosphate + CO2 (R07125, EC 4.1.1.85). Catalysed by 3-dehydro-L-gulonate-6-phosphate decarboxylase: VC_A0242.
Step 4: L-Xylulose 5-phosphate => L-Ribulose 5-phosphate. L-Ribulose 5-phosphate <=> L-Xylulose 5-phosphate (R03244, EC 5.1.3.22). Catalysed by L-ribulose-5-phosphate 3-epimerase: VC_A0241.
Step 5: L-Ribulose 5-phosphate <=> D-Xylulose 5-phosphate (R05850, EC 5.1.3.4). Catalysed by L-ribulose-5-phosphate 4-epimerase: VC_A0244.

Further reactions:
UDP-glucose => UDP-glucuronate. UDP-glucose + H2O + 2 NAD+ <=> UDP-glucuronate + 2 NADH + 2 H+ (R00286, EC 1.1.1.22). Catalysed by UDPglucose 6-dehydrogenase: VC_A0780.
D-Glucuronolactone <=> D-Glucarate. D-Glucuronolactone + NAD+ + 2 H2O <=> D-Glucarate + NADH + H+ (R02957, EC 1.2.1.3). Catalysed by aldehyde dehydrogenase (NAD+): VC_0819.
2,5-Dioxopentanoate <=> 2-Oxoglutarate. 2,5-Dioxopentanoate + NADP+ + H2O <=> 2-Oxoglutarate + NADPH + H+ (R00264, EC 1.2.1.3). Catalysed by aldehyde dehydrogenase (NAD+): VC_0819.

This pathway is Ascorbate and aldarate metabolism - Vibrio cholerae O1 El Tor N16961.
KEGG pathway vch00053
Class: Metabolism > Carbohydrate metabolism

Modules complete in this genome:
Ascorbate degradation, ascorbate => D-xylulose-5P (M00550)
